Enterobacter aerogenes (ChildrenGutMicrobialGEMs): Alanine, aspartate and glutamate metabolism
Organism: Klebsiella aerogenes
18 reactions.

- 2 H2O + NAD + 1-Pyrroline-5-carboxylate <=> H+ + NADH + L-Glutamate in the cyrosol. L-1-Pyrroline-5-carboxylate:NAD+ oxidoreductase (EC 1.5.1.12), no gene assigned.
- ATP + L-Glutamate + NH3 => H+ + ADP + Phosphate + L-Glutamine in the cyrosol. L-Glutamate:ammonia ligase (ADP-forming) (EC 6.3.1.2), no gene assigned.
- D-fructose-6-phosphate + L-Glutamine <=> L-Glutamate + D-Glucosamine phosphate in the cyrosol. L-Glutamine:D-fructose-6-phosphate aminotransferase (hexose (EC 2.6.1.16), no gene assigned.
- L-Aspartate + 2-Oxoglutarate <=> Oxaloacetate + L-Glutamate in the cyrosol. L-Aspartate:2-oxoglutarate aminotransferase (EC 2.6.1.1), no gene assigned.
- NADP + 2 L-Glutamate <=> H+ + NADPH + 2-Oxoglutarate + L-Glutamine in the cyrosol. L-Glutamate:NADP+ oxidoreductase (transaminating) (EC 1.4.1.13), no gene assigned.
- H2O + NADP + L-Glutamate <=> H+ + NADPH + 2-Oxoglutarate + NH3 in the cyrosol. L-Glutamate:NADP+ oxidoreductase (deaminating) (EC 1.4.1.3), no gene assigned.
- 2-Oxoglutarate + GABA <=> L-Glutamate + 4-Oxobutanoate in the cyrosol. 4-Aminobutanoate:2-oxoglutarate aminotransferase (EC 2.6.1.19), no gene assigned.
- H2O + NAD + L-Glutamate <=> H+ + NADH + 2-Oxoglutarate + NH3 in the cyrosol. L-Glutamate:NAD+ oxidoreductase (deaminating) (EC 1.4.1.2), no gene assigned.
- H2O + NADP + 4-Oxobutanoate => 2 H+ + NADPH + Succinate in the cyrosol. Succinate-semialdehyde:NADP+ oxidoreductase (EC 1.2.1.16), no gene assigned.
- H2O + NAD + 4-Oxobutanoate => 2 H+ + NADH + Succinate in the cyrosol. Succinate-semialdehyde:NAD+ oxidoreductase (EC 1.2.1.16), no gene assigned.
- H2O + L-Glutamine => L-Glutamate + NH3 in the cyrosol. L-Glutamine amidohydrolase (EC 3.5.1.2), no gene assigned.
- L-Aspartate + ATP + H2O + L-Glutamine => PPi + L-Glutamate + AMP + L-Asparagine in the cyrosol. L-aspartate:L-glutamine amido-ligase (AMP-forming) (EC 6.3.5.4), no gene assigned.
- L-Aspartate + H2O + O2 => Oxaloacetate + NH3 + H2O2 in the cyrosol. L-Aspartic acid:oxygen oxidoreductase (deaminating) (EC 1.4.3.16), no gene assigned.
- L-Aspartate + ATP + Citrulline <=> PPi + L-Argininosuccinate + AMP in the cyrosol. L-Citrulline:L-aspartate ligase (AMP-forming) (EC 6.3.4.5), no gene assigned.
- L-Argininosuccinate <=> Fumarate + L-Arginine in the cyrosol. N-(L-Argininosuccinate) arginie-lyase (EC 4.3.2.1), no gene assigned.
- L-Aspartate <=> Fumarate + NH3 in the cyrosol. L-Aspartate ammonia-lyase (EC 3.5.1.38), no gene assigned.
- L-Alanine + Glyoxalate <=> Glycine + Pyruvate in the cyrosol. L-Alanine:glyoxylate aminotransferase (EC 2.6.1.44), no gene assigned.
- L-Aspartate + ATP + NH3 => PPi + AMP + L-Asparagine in the cyrosol. L-Aspartate:ammonia ligase (AMP-forming) (EC 6.3.1.1), no gene assigned.